Pentose and glucuronate interconversions in Ruminococcaceae nov ERR1022451
Subsystem of AGORA2 Ruminococcaceae nov ERR1022451, a genome-scale metabolic model of Ruminococcaceae nov ERR1022451, version 2.01. It holds 3 reactions and 4 genes.

reaction | equation | compartment | EC | gene rule | PMID
L-arabinitol:NADP oxidoreductase | L-arabinitol + NADP+ ⇌ L-arabinose + H+ + NADPH | cytosol | 1.1.1.21 | ERR1022451.contigs.RAST.CDS.79 | -
2-dehydro-3-deoxygluconokinase | 2-Dehydro-3-deoxy-D-gluconate + ATP → 2-Dehydro-3-deoxy-D-gluconate 6-phosphate + ADP + H+ | cytosol | 2.7.1.178, 2.7.1.45 | ERR1022451.contigs.RAST.CDS.80 or ERR1022451.contigs.RAST.CDS.1202 | -
L-ribulose-phosphate 4-epimerase | L-Ribulose 5-phosphate ⇌ D-xylulose 5-phosphate(2-) | cytosol | 5.1.3.4 | ERR1022451.contigs.RAST.CDS.2636 | -